One subsystem of bin_022 (David-Lee86/min-com-choc), a genome-scale metabolic model of an organism or community that the file does not name: 3 reactions and 2 genes.

reaction | equation | compartment | EC | gene rule | PMID
ATP:L-aspartate 4-phosphotransferase | L-aspartate + ATP -> L-aspartyl-4-phosphate + ADP | cytosol | - | bin_022_contig111_103159_104613_- | -
L-Aspartate-4-semialdehyde:NADP+ oxidoreductase (phosphorylating) | L-aspartate 4-semialdehyde + phosphate + NADP+ <-> L-aspartyl-4-phosphate + NADPH + H+ | cytosol | - | bin_022_contig118_34099_35166_- | -
L-Homoserine:NAD+ oxidoreductase | L-aspartate 4-semialdehyde + NAD(P)H + H+ -> L-homoserine + NAD(P)+ | cytosol | - | - | -

Genes: bin_022_contig111_103159_104613_-, bin_022_contig118_34099_35166_-

Subsystem: L-homoserine biosynthesis